# Teichoic acid biosynthesis - Haemophilus influenzae F3031 (nontypeable)
KEGG pathway hif00552
Organism: Haemophilus influenzae F3031 (nontypeable) (Prokaryotes > Bacteria > other Gammaproteobacteria > Haemophilus)
The steps and any description are KEGG's general ones. This genome's genes are matched to them by orthology.
Class: Metabolism > Glycan biosynthesis and metabolism

Reactions
CDP-choline + (FucNAc4N)1 (GalNAc)2 (Glc)1 (Rib-ol)1 (P)1 (PP-Und)1 => (Cho)1 (FucNAc4N)1 (GalNAc)2 (Glc)1 (Rib-ol)1 (P)2 (PP-Und)1. CDP-choline + G13199 <=> CMP + G13200 (R12821, EC 2.7.8.-). Catalysed by lipopolysaccharide cholinephosphotransferase: licD (HIBPF_08840), lic2D (HIBPF_09100).
UDP-N-acetyl-D-glucosamine + di-trans,poly-cis-Undecaprenyl phosphate => N-Acetyl-alpha-D-glucosaminyl-diphospho-ditrans,octacis-undecaprenol. UDP-N-acetyl-D-glucosamine + di-trans,poly-cis-Undecaprenyl phosphate <=> N-Acetyl-alpha-D-glucosaminyl-diphospho-ditrans,octacis-undecaprenol + UMP (R12859, EC 2.7.8.33). Catalysed by UDP-GlcNAc:undecaprenyl-phosphate/decaprenyl-phosphate GlcNAc-1-phosphate transferase: wecA (HIBPF_04700).
